Pathway: Fructose and mannose metabolism - Treponema pallidum subsp. pertenue SamoaD
KEGG pathway tpm00051
Organism: Treponema pallidum subsp. pertenue SamoaD (Prokaryotes > Bacteria > Spirochaetota > Treponema)
Projected from a reference pathway through KEGG orthologs, so not all of it need apply to this organism.
Class: Metabolism > Carbohydrate metabolism

Reactions:
- D-Mannose => D-Mannose 6-phosphate. ATP + D-Mannose <=> ADP + D-Mannose 6-phosphate (R01326, EC 2.7.1.1). Catalysed by hexokinase: TPESAMD_0505.
- D-Fructose => D-Fructose 6-phosphate. ATP + D-Fructose <=> ADP + D-Fructose 6-phosphate (R00760, EC 2.7.1.1). Catalysed by hexokinase: TPESAMD_0505.
- D-Fructose 6-phosphate => D-Fructose 1,6-bisphosphate. ATP + D-Fructose 6-phosphate <=> ADP + D-Fructose 1,6-bisphosphate (R00756, EC 2.7.1.11). Catalysed by 6-phosphofructokinase 1: pfk (TPESAMD_0108).
- D-Fructose 6-phosphate <=> D-Fructose 1,6-bisphosphate. Diphosphate + D-Fructose 6-phosphate <=> Orthophosphate + D-Fructose 1,6-bisphosphate (R00764, EC 2.7.1.90). Catalysed by diphosphate-dependent phosphofructokinase: pfp (TPESAMD_0542).
- D-Fructose 1,6-bisphosphate <=> D-Glyceraldehyde 3-phosphate. D-Fructose 1,6-bisphosphate <=> Glycerone phosphate + D-Glyceraldehyde 3-phosphate (R01068, EC 4.1.2.13). Catalysed by fructose-bisphosphate aldolase, class II: fbaB (TPESAMD_0662).
- D-Glyceraldehyde 3-phosphate <=> Glycerone phosphate (R01015, EC 5.3.1.1). Catalysed by triosephosphate isomerase (TIM): tpiA (TPESAMD_0537).
- D-Fructose 1-phosphate <=> Glycerone phosphate + D-Glyceraldehyde (R02568, EC 4.1.2.13). Catalysed by fructose-bisphosphate aldolase, class II: fbaB.
